One subsystem of SRR9275163.asm1 (Gibbons-Lab/2021_microbiome_course_data), a genome-scale metabolic model of an organism or community that the file does not name: 5 reactions.
The model file names no subsystems; reactions are grouped by the subsystem or pathway that their identifiers have in BiGG, VMH, KEGG or MetaCyc, so a group may be only a fragment of its pathway.

reaction | equation | compartment | EC | gene rule | PMID
Acetamide transport, extracellular | Acetamide [extracellular space] -> Acetamide [cytosol] | several | - | - | -
Release of biotin across the basolatral membrane | Biotin [cytosol] <-> Biotin [extracellular space] | several | - | - | -
DHPt | 4,5-dihydroxy-2,3-pentanedione [cytosol] -> 4,5-dihydroxy-2,3-pentanedione [extracellular space] | several | - | - | -
IBTOLt | Isobutanol [cytosol] -> Isobutanol [extracellular space] | several | - | - | -
Thiamine transprot (passive - red blood cell) | Thiamin [extracellular space] <-> Thiamin [cytosol] | several | - | - | -

Subsystem: Transport of unknown mechanism